One subsystem of Strepto (27410/group-assignment-2021-Group-69420-lycopene-production-in-S.cerevisiae), a genome-scale metabolic model of an organism or community that the file does not name: 13 reactions and 24 genes.
The model file names no subsystems; reactions are grouped by the subsystem or pathway that their identifiers have in BiGG, VMH, KEGG or MetaCyc, so a group may be only a fragment of its pathway.

- L-Aspartate + ATP ⇌ 4-Phospho-L-aspartate + ADP in the cytosol. Aspartate kinase (EC 2.7.2.4), encoded by WP_003975324.1.
- L-Aspartate 4-semialdehyde + NADP+ + Phosphate ⇌ 4-Phospho-L-aspartate + H+ + NADPH in the cytosol. Aspartate-semialdehyde dehydrogenase (EC 1.2.1.11), encoded by WP_003975325.1 or WP_011028472.1.
- L-Allo-threonine + NADP+ ⇌ L-2-Amino-3-oxobutanoate + H+ + NADPH in the cytosol. L-allo-threonine dehydrogenase (EC 1.1.1.381), encoded by WP_003975536.1.
- L-Homoserine + NADP+ ⇌ L-Aspartate 4-semialdehyde + H+ + NADPH in the cytosol. Homoserine dehydrogenase (NADPH) (EC 1.1.1.3), encoded by WP_011027101.1 or WP_161270199.1.
- L-Aspartate 4-semialdehyde + Pyruvate → 2,3-Dihydrodipicolinate + H+ + 2 H2O in the cytosol. Dihydrodipicolinate synthase, encoded by WP_003976931.1 or WP_011030431.1 or WP_011030799.1.
- 2,3-Dihydrodipicolinate + H+ + NADPH → NADP+ + 2,3,4,5-Tetrahydrodipicolinate in the cytosol. Dihydrodipicolinate reductase (NADPH) (EC 1.3.1.26), encoded by WP_011030428.1.
- H2O + Succinyl-CoA + 2,3,4,5-Tetrahydrodipicolinate → CoA + N-Succinyl-2-L-amino-6-oxoheptanedioate in the cytosol. Tetrahydrodipicolinate succinylase (EC 2.3.1.117), encoded by WP_003976903.1 or WP_161270136.1.
- 2-Oxoglutarate + N-Succinyl-LL-2,6-diaminoheptanedioate ⇌ L-Glutamate + N-Succinyl-2-L-amino-6-oxoheptanedioate in the cytosol. Succinyldiaminopimelate transaminase (EC 2.6.1.17), encoded by WP_011029150.1 or WP_011030077.1.
- ATP + L-Homoserine → ADP + H+ + O-Phospho-L-homoserine in the cytosol. Homoserine kinase (EC 2.7.1.39), encoded by WP_011030204.1.
- H2O + O-Phospho-L-homoserine → Phosphate + L-Threonine in the cytosol. Threonine synthase (EC 4.2.3.1), encoded by WP_003973642.1 or WP_161270150.1.
- H2O + N-Succinyl-LL-2,6-diaminoheptanedioate → LL-2,6-Diaminoheptanedioate + Succinate in the cytosol. Succinyl-diaminopimelate desuccinylase (EC 3.5.1.18), encoded by WP_003977149.1 or WP_011027210.1 or WP_011030079.1.
- LL-2,6-Diaminoheptanedioate ⇌ Meso-2,6-Diaminoheptanedioate in the cytosol. Diaminopimelate epimerase (EC 5.1.1.7), encoded by WP_011030458.1.
- Meso-2,6-Diaminoheptanedioate + H+ → CO2 + L-Lysine in the cytosol. Diaminopimelate decarboxylase (EC 4.1.1.20), encoded by WP_011027010.1 or WP_011030202.1 or WP_011030919.1.

Subsystem: Threonine and Lysine Metabolism